Butanoate metabolism in Lachnospiraceae bacterium 7 1 58FAA
Subsystem of AGORA2 Lachnospiraceae bacterium 7 1 58FAA, a genome-scale metabolic model of Lachnospiraceae bacterium 7 1 58FAA, version 2.01. It holds 10 reactions and 19 genes.
Reactions are grouped by the subsystem they have in other AGORA2 strains.

reaction | equation | compartment | EC | gene rule | PMID
ACTNDH: acetoin dehydrogenase complex | (R)-Acetoin + CoA + NAD+ ⇌ Acetaldehyde + Acetyl-CoA + H+ + NADH | cytoplasm | 2.3.1.190 | HMPREF0995_RS06920 and HMPREF0995_RS06915 and unknown genes | -
ACACCTr: Acetyl-CoA:acetoacetyl-CoA transferase, reversible | Acetoacetyl-CoA + Acetate ⇌ Acetoacetate + Acetyl-CoA | cytoplasm | 2.8.3.8 | unknown gene and (HMPREF0995_RS04265 or HMPREF0995_RS03895 or HMPREF0995_RS13800 or HMPREF0995_RS10540) | -
BCOAACT: butyrate---acetoacetate CoA-transferase | Acetoacetate + Butanoyl-CoA ⇌ Acetoacetyl-CoA + Butyrate | cytoplasm | 2.8.3.9 | HMPREF0995_RS22255 or HMPREF0995_RS22260 | -
PHPB2i: acetoacetyl-CoA reductase reversible | Acetoacetyl-CoA + H+ + NADPH → (S)-3-hydroxybutanoyl-CoA(4-) + NADP+ | cytoplasm | - | HMPREF0995_RS24115 or HMPREF0995_RS13485 or HMPREF0995_RS25885 or HMPREF0995_RS13935 | -
BUTCTr: Acetyl-CoA:butyrate-CoA transferase, reversible | Acetate + Butanoyl-CoA ⇌ Acetyl-CoA + Butyrate | cytoplasm | 2.8.3.8 | unknown gene and (HMPREF0995_RS04265 or HMPREF0995_RS03895 or HMPREF0995_RS10540 or HMPREF0995_RS13800) | -
ACCOAT: acetyl-CoA: 4-hydroxybutanoate CoA transferase | 4-Hydroxybutanoate + Acetyl-CoA ⇌ 4-Hydroxybutyryl-CoA + Acetate | cytoplasm | 2.8.3.- | HMPREF0995_RS25990 or HMPREF0995_RS22815 | -
3HBCD: 3-hydroxybutyryl-CoA dehydratase | 4-Hydroxybutyryl-CoA ⇌ 3-Butenoyl-CoA + H2O | cytoplasm | 4.2.1.55 | HMPREF0995_RS22840 or HMPREF0995_RS25980 | -
3BTCOAI: Vinylacetyl-CoA delta3-delta2-isomerase | 3-Butenoyl-CoA ⇌ crotonoyl-CoA(4-) | cytoplasm | 5.3.3.3 | HMPREF0995_RS22840 or HMPREF0995_RS25980 | -
ACOAD1: acyl-CoA dehydrogenase (butanoyl-CoA) | crotonoyl-CoA(4-) + H+ + NADH ⇌ Butanoyl-CoA + NAD+ | cytoplasm | 1.3.8.1 | HMPREF0995_RS13940 or HMPREF0995_RS29800 | -
BUTKr: Butyrate kinase, reversible | ATP + Butyrate ⇌ ADP + Butanoyl phosphate | cytoplasm | 2.7.2.7 | HMPREF0995_RS06100 | -